Phosphatidylcholine Biosynthesis PC(14:1(9Z)/20:3(5Z,8Z,11Z)) (SMP0014260, PW015131)

Organism: Homo sapiens
Category: Metabolite Pathway / Metabolic

Steps
1. Ethanolamine + Adenosine triphosphate => Adenosine diphosphate + Hydrogen Ion + O-Phosphoethanolamine; catalysed by Choline kinase alpha (CHKA); EC 2.7.1.82
2. Cytidine triphosphate + O-Phosphoethanolamine => CDP-Ethanolamine + Pyrophosphate; catalysed by Ethanolamine-phosphate cytidylyltransferase (PCYT2); EC 2.7.7.14
3. CDP-Ethanolamine + DG(14:1(9Z)/20:3(5Z,8Z,11Z)/0:0) => Cytidine monophosphate + PE(14:1(9Z)/20:3(5Z,8Z,11Z)); catalysed by Choline/ethanolaminephosphotransferase 1 (CEPT1)
4. PE(14:1(9Z)/20:3(5Z,8Z,11Z)) + S-Adenosylmethionine => S-Adenosylhomocysteine + PE-NMe(14:1(9Z)/20:3(5Z,8Z,11Z)); catalysed by Phosphatidylethanolamine N-methyltransferase (PEMT)
5. PE-NMe(14:1(9Z)/20:3(5Z,8Z,11Z)) + S-Adenosylmethionine => S-Adenosylhomocysteine + PE-NMe2(14:1(9Z)/20:3(5Z,8Z,11Z)); catalysed by Phosphatidylethanolamine N-methyltransferase (PEMT); EC 2.1.1.71
6. PE-NMe2(14:1(9Z)/20:3(5Z,8Z,11Z)) + S-Adenosylmethionine => S-Adenosylhomocysteine + PC(14:1(9Z)/20:3(5Z,8Z,11Z)); catalysed by Phosphatidylethanolamine N-methyltransferase (PEMT); EC 2.1.1.71
7. Choline + Adenosine triphosphate => Adenosine diphosphate + Phosphorylcholine; catalysed by Choline kinase alpha (CHKA)
8. Cytidine triphosphate + Phosphorylcholine => CDP-Choline + Pyrophosphate; catalysed by Choline-phosphate cytidylyltransferase A (PCYT1A); EC 2.7.7.15
9. DG(14:1(9Z)/20:3(5Z,8Z,11Z)/0:0) + CDP-Choline => Cytidine monophosphate + Hydrogen Ion + PC(14:1(9Z)/20:3(5Z,8Z,11Z)); catalysed by Choline/ethanolaminephosphotransferase 1 (CEPT1)
10. PS(14:1(9Z)/20:3(5Z,8Z,11Z)) => PE(14:1(9Z)/20:3(5Z,8Z,11Z)) + Carbon dioxide; catalysed by Phosphatidylserine decarboxylase proenzyme (PISD)

Proteins
Phosphatidylethanolamine N-methyltransferase (PEMT, Q9UBM1); Phosphatidylserine decarboxylase proenzyme (PISD, Q9UG56); Ethanolamine-phosphate cytidylyltransferase (PCYT2, Q99447); Choline/ethanolaminephosphotransferase 1 (CEPT1, Q9Y6K0); Choline kinase alpha (CHKA, P35790); Choline-phosphate cytidylyltransferase A (PCYT1A, P49585)

Metabolites
Adenosine diphosphate; Adenosine triphosphate; CDP-Choline; CDP-Ethanolamine; Carbon dioxide; Choline; Cytidine monophosphate; Cytidine triphosphate; DG(14:1(9Z)/20:3(5Z,8Z,11Z)/0:0); Ethanolamine; Hydrogen Ion; O-Phosphoethanolamine; PC(14:1(9Z)/20:3(5Z,8Z,11Z)); PE(14:1(9Z)/20:3(5Z,8Z,11Z)); PE-NMe(14:1(9Z)/20:3(5Z,8Z,11Z)); PE-NMe2(14:1(9Z)/20:3(5Z,8Z,11Z)); PS(14:1(9Z)/20:3(5Z,8Z,11Z)); Phosphorylcholine; Pyrophosphate; S-Adenosylhomocysteine; S-Adenosylmethionine

Description
Phosphatidylcholines (PC) are a class of phospholipids that incorporate a phosphocholine headgroup into a diacylglycerol backbone. They are the most abundant phospholipid in eukaryotic cell membranes and has both structural and signalling roles. In eukaryotes, there exist two phosphatidylcholine biosynthesis pathways: the Kennedy pathway and the methylation pathway. The Kennedy pathway begins with the direct phosphorylation of free choline into phosphocholine followed by conversion into CDP-choline and subsequently phosphatidylcholine. It is the major synthesis route in animals. The methylation pathway involves the 3 successive methylations of phosphatidylethanolamine to form phosphatidylcholine. The first reaction of the Kennedy pathway involves the cytosol-localized enzyme choline/ethanolamine kinase catalyzing the conversion of choline into phosphocholine. Second, choline-phosphate cytidylyltransferase, localized to the endoplasmic reticulum membrane, catalyzes the conversion of phosphocholine to CDP-choline. Last, choline/ethanolaminephosphotransferase catalyzes phosphatidylcholine biosynthesis from CDP-choline. It requires either magnesium or manganese ions as cofactors. A parallel Kennedy pathway forms phosphatidylethanolamine from ethanolamine - the only difference being a different enzyme, ethanolamine-phosphate cytidylyltransferase, catalyzing the second step. Phosphatidylethanolamine is also synthesized from phosphatidylserine in the mitochondrial membrane by phosphatidylserine decarboxylase. Phosphatidylethanolamine funnels into the methylation pathway in which phosphatidylethanolamine N-methyltransferase (PEMT) then catalyzes three sequential N-methylation steps to convert phosphatidylethanolamine to phosphatidylcholine. PEMT uses S-adenosyl-L-methionine as a methyl donor.

References
PMID 19915674, PMID 22791820, PMID 10893425, PMID 24387990, PMID 24387991, PMID 7918629, PMID 9083101, PMID 14702039